Glycerophospholipid metabolism in Lacticaseibacillus thailandensis DSM 22698 = JCM 13996
Subsystem of Lactobacillus thailandensis DSM 22698 = JCM 13996 (Tjmoutinho/Lactobacillus), a genome-scale metabolic model of Lacticaseibacillus thailandensis DSM 22698 = JCM 13996. It holds 8 reactions and 7 genes.
The model file names no subsystems; reactions are grouped by the subsystem or pathway that their identifiers have in BiGG, VMH, KEGG or MetaCyc, so a group may be only a fragment of its pathway.

reaction | equation | compartment | EC | gene rule | PMID
rxn00758_c: sn-Glycero-3-phosphocholine glycerophosphohydrolase | H2O + Glycerophosphocholine → H+ + Glycerol-3-phosphate + Choline | cytosol | 3.1.4.2, 3.1.4.46 | 1423810_._3_._peg_._2047 | -
rxn00612_c: sn-Glycerol-3-phosphate:NADP+ 2-oxidoreductase | NADP + Glycerol-3-phosphate ⇌ NADPH + H+ + Glycerone-phosphate | cytosol | 1.1.1.94 | (1423810_._3_._peg_._2378 or 1423810_._3_._peg_._2379) or (1423810_._3_._peg_._2378 or 1423810_._3_._peg_._2379) | -
rxn00611_c: sn-Glycerol-3-phosphate:NAD+ 2-oxidoreductase | NAD + Glycerol-3-phosphate ⇌ NADH + H+ + Glycerone-phosphate | cytosol | 1.1.1.8, 1.1.1.94 | (1423810_._3_._peg_._2378 or 1423810_._3_._peg_._2379) or (1423810_._3_._peg_._2378 or 1423810_._3_._peg_._2379) | -
rxn01073_c: sn-Glycero-3-phosphoethanolamine glycerophosphohydrolase | H2O + Glycerophosphoethanolamine ⇌ H+ + Glycerol-3-phosphate + Aminoethanol | cytosol | 3.1.4.2, 3.1.4.46 | 1423810_._3_._peg_._2047 | -
rxn00621_c: CTP:sn-glycerol-3-phosphate cytidylyltransferase | CTP + Glycerol-3-phosphate ⇌ PPi + CDPglycerol | cytosol | 2.7.7.39 | 1423810_._3_._peg_._142 | -
rxn00539_c: ethanolamine ammonia-lyase (acetaldehyde-forming) | Aminoethanol ⇌ NH3 + Acetaldehyde | cytosol | 4.3.1.7 | 1423810_._3_._peg_._179 | -
rxn00751_c: ATP:choline phosphotransferase | ATP + Choline ⇌ ADP + H+ + Phosphocholine | cytosol | 2.7.1.32 | 1423810_._3_._peg_._591 | -
rxn01479_c: CTP:ethanolamine-phosphate cytidylyltransferase | CTP + Phosphoethanolamine ⇌ PPi + CDPethanolamine | cytosol | 2.7.7.14 | 1423810_._3_._peg_._870 | -